coenzyme B biosynthesis in Akkermansia muciniphila
Subsystem of YL44 (AGStecher/OMM12-Resource), a genome-scale metabolic model of Akkermansia muciniphila. It holds 11 reactions and 1 gene.

- H+ + CoA + Homocitrate <=> H2O + 2-Oxoglutarate + Acetyl-CoA in the cytosol. acetyl-CoA:2-oxoglutarate C-acetyltransferase (thioester-hydrolysing, carboxymethyl forming) (EC 2.3.3.14, 4.1.3.21), encoded by QQR32217_1. MetaNetX MNXR106445.
- NAD + Isocitrate => CO2 + NADH + 2-Oxoglutarate in the cytosol. Isocitrate:NAD+ oxidoreductase (decarboxylating) (EC 1.1.1.87, 1.1.1.286), no gene assigned. KEGG R00709; MetaNetX MNXR100782.
- NAD + Homoisocitrate => CO2 + NADH + 2-Oxoadipate in the cytosol. (1R,2S)-1-hydroxybutane-1,2,4-tricarboxylate:NAD+ oxidoreductase (decarboxylating) (EC 1.1.1.87, 1.1.1.286), no gene assigned. KEGG R01934; MetaNetX MNXR107239.
- Homocitrate <=> H2O + cis-Homoaconitate in the cytosol. 2-Hydroxybutane-1,2,4-tricarboxylate hydro-lyase (EC 4.2.1.114), no gene assigned. MetaNetX MNXR108174.
- Homoisocitrate <=> H2O + cis-Homoaconitate in the cytosol. Homoisocitrate hydro-lyase (EC 4.2.1.36), no gene assigned. KEGG R04371; MetaNetX MNXR100552.
- (R)-(homo)2citrate <=> H2O + cis-(homo)2aconitate in the cytosol. (R)-(homo)2citrate dehydratase (EC 4.2.1.114), no gene assigned. KEGG R10392; MetaNetX MNXR104018.
- H2O + cis-(homo)2aconitate <=> (-)threo-iso(homo)2citrate in the cytosol. cis-(homo)2aconitate hydrolase (EC 4.2.1.114), no gene assigned. KEGG R10393; MetaNetX MNXR96661.
- (R)-(homo)3citrate <=> H2O + cis-(homo)3aconitate in the cytosol. (R)-(homo)3citrate dehydratase (EC 4.2.1.114), no gene assigned. KEGG R10395; MetaNetX MNXR104019.
- H2O + cis-(homo)3aconitate <=> (-)threo-iso(homo)3citrate in the cytosol. cis-(homo)3aconitate hydrolase (EC 4.2.1.114), no gene assigned. MetaNetX MNXR96662.
- NAD + D-threo-Isocitric acid => CO2 + NADH + 2-Oxoglutarate in the cytosol. Isocitrate:NAD+ oxidoreductase (decarboxylating) (EC 1.1.1.87, 1.1.1.286), no gene assigned.
- NAD + D-erythro-Isocitric acid => CO2 + NADH + 2-Oxoglutarate in the cytosol. Isocitrate:NAD+ oxidoreductase (decarboxylating) (EC 1.1.1.87, 1.1.1.286), no gene assigned.